Nucleotide Metabolism in an organism or community that the file does not name
Subsystem of SRR9206443.asm1 (Gibbons-Lab/2021_microbiome_course_data), a genome-scale metabolic model of an organism or community that the file does not name. It holds 47 reactions and 19 genes.
The model file names no subsystems; reactions are grouped by the subsystem or pathway that their identifiers have in BiGG, VMH, KEGG or MetaCyc, so a group may be only a fragment of its pathway.

1. Adenylate kinase (Inorganic triphosphate), EC 2.7.4.3
   AMP + Inorganic triphosphate <=> ADP + Diphosphate  (cytosol)
   Genes: k141_199_5

2. Adenylate kinase (Inorganic triphosphate)
   AMP + Inorganic triphosphate <=> ADP + Diphosphate  (cytosol)
   Genes: k141_199_5

3. NCAIR synthetase and NCAIR mutase
   5-amino-1-(5-phospho-D-ribosyl)imidazole + ATP + Bicarbonate => 5-amino-1-(5-phospho-D-ribosyl)imidazole-4-carboxylate + ADP + H+ + Phosphate  (cytosol)
   Genes: k141_11_3

4. Aspartate carbamoyltransferase
   L-Aspartate + Carbamoyl phosphate => N-Carbamoyl-L-aspartate + H+ + Phosphate  (cytosol)
   Genes: k141_125_66

5. ATP pyridoxal 5'-phosphotransferase
   ATP + Pyridoxamine => ADP + Pyridoxamine 5'-phosphate + H+  (cytosol)
   Genes: k141_188_61

6. DTTP cytidine 5'-phosphotransferase
   Cytidine + DTTP <=> CMP + DTDP + H+  (cytosol)
   Genes: k141_89_80

7. CMP deaminase, EC 3.5.4.12
   CMP + H2O + H+ => Ammonium + UMP  (cytosol)
   Genes: k141_107_28 or k141_139_7

8. CTP synthase  NH3, EC 6.3.4.2
   ATP + Ammonium + UTP => ADP + CTP + 2 H+ + Phosphate  (cytosol)
   Genes: k141_135_65

9. Cytidine kinase (ATP)
   ATP + Cytidine => ADP + CMP + H+  (cytosol)
   Genes: k141_89_80

10. Cytidine kinase (GTP)
   Cytidine + GTP => CMP + GDP + H+  (cytosol)
   Genes: k141_89_80

11. Cytidylate kinase (dCMP,dGTP)
   Cytidine + DGTP <=> CMP + DGDP + H+  (cytosol)
   Genes: k141_89_80

12. DATP cytidine 5'-phosphotransferase
   Cytidine + DATP => CMP + DADP + H+  (cytosol)
   Genes: k141_89_80

13. DATP uridine 5'-phosphotransferase
   DATP + Uridine => DADP + UMP + H+  (cytosol)
   Genes: k141_89_80

14. DCTP cytidine 5'-phosphotransferase
   Cytidine + DCTP => CMP + DCDP + H+  (cytosol)
   Genes: k141_89_80

15. DGTP uridine 5'-phosphotransferase
   DGTP + Uridine => DGDP + UMP + H+  (cytosol)
   Genes: k141_89_80

16. Dihydoorotic acid dehydrogenase NAD
   (S)-Dihydroorotate + Nicotinamide adenine dinucleotide => H+ + Nicotinamide adenine dinucleotide - reduced + Orotate  (cytosol)
   Genes: k141_93_28 or (k141_93_124 and k141_93_125)

17. Deoxyribokinase
   ATP + Deoxyribose => 2-Deoxy-D-ribose 5-phosphate + ADP + H+  (cytosol)
   Genes: k141_142_43

18. DTTP uridine 5'-phosphotransferase
   DTTP + Uridine => DTDP + UMP + H+  (cytosol)
   Genes: k141_89_80

19. DUTP cytidine 5'-phosphotransferase
   Cytidine + DUTP => CMP + DUDP + H+  (cytosol)
   Genes: k141_89_80

20. DUTP uridine 5'-phosphotransferase
   DUTP + Uridine => DUDP + UMP + H+  (cytosol)
   Genes: k141_89_80

21. Glutamyl-tRNA synthetase
   ATP + L-Glutamate + TRNA (Glu) => AMP + L-Glutamyl-tRNA(Glu) + Diphosphate  (cytosol)
   Genes: k141_102_5

22. 5-Methylcytosine aminohydrolase, EC 3.5.4.1
   5-Methylcytosine + H2O + H+ => Ammonium + Thymine  (cytosol)
   Genes: k141_194_76

23. Nucleoside triphosphate pyrophosphorylase (ditp)
   DITP(4-) + H2O => DIMP C10H12N4O7P + Diphosphate + H+  (cytosol)
   Genes: k141_183_40

24. Nucleoside triphosphate pyrophosphorylase (xtp)
   H2O + XTP => Diphosphate + Xanthosine 5'-phosphate + H+  (cytosol)
   Genes: k141_183_40

25. Nucleoside triphosphate pyrophosphorylase (dgtp)
   DGTP + H2O => DGMP + Diphosphate + H+  (cytosol)
   Genes: k141_183_40

26. Nucleoside triphosphate pyrophosphorylase (gtp)
   GTP + H2O => GMP + Diphosphate + H+  (cytosol)
   Genes: k141_183_40

27. Nucleoside triphosphate pyrophosphorylase (utp)
   H2O + UTP => Diphosphate + UMP + H+  (cytosol)
   Genes: k141_183_40

28. Nucleoside triphosphate pyrophosphorylase (itp)
   H2O + ITP => IMP + Diphosphate + H+  (cytosol)
   Genes: k141_183_40

29. Purine-nucleoside phosphorylase (Adenosine)
   Adenosine + Phosphate <=> Adenine + Alpha-D-Ribose 1-phosphate  (cytosol)
   Genes: k141_32_24

30. Purine-nucleoside phosphorylase (Deoxyadenosine)
   Deoxyadenosine + Phosphate <=> 2-Deoxy-D-ribose 1-phosphate + Adenine  (cytosol)
   Genes: k141_32_24

31. Deoxyuridine phosphorylase
   Deoxyuridine + Phosphate <=> 2-Deoxy-D-ribose 1-phosphate + Uracil  (cytosol)
   Genes: k141_32_24

32. Purine-nucleoside phosphorylase (Deoxyguanosine)
   Deoxyguanosine + Phosphate <=> 2-Deoxy-D-ribose 1-phosphate + Guanine  (cytosol)
   Genes: k141_32_24

33. Purine-nucleoside phosphorylase (Deoxyinosine)
   Deoxyinosine + Phosphate <=> 2-Deoxy-D-ribose 1-phosphate + Hypoxanthine  (cytosol)
   Genes: k141_32_24

34. Purine-nucleoside phosphorylase (Inosine)
   Inosine + Phosphate <=> Hypoxanthine + Alpha-D-Ribose 1-phosphate  (cytosol)
   Genes: k141_32_24

35. Purine-nucleoside phosphorylase (Xanthosine)
   Phosphate + Xanthosine <=> Alpha-D-Ribose 1-phosphate + Xanthine  (cytosol)
   Genes: k141_32_24

36. Pyrimidine-nucleoside phosphorylase (cytosine)
   Cytidine + Phosphate <=> Cytosine + Alpha-D-Ribose 1-phosphate  (cytosol)

37. Purine-nucleoside phosphorylase (Guanosine)
   Guanosine + Phosphate => Guanine + Alpha-D-Ribose 1-phosphate  (cytosol)
   Genes: k141_32_24

38. Thymidine kinase (ATP:thymidine)
   ATP + Thymidine => ADP + DTMP + H+  (cytosol)
   Genes: k141_195_8

39. UTP cytidine 5'-phosphotransferase
   Cytidine + UTP => CMP + UDP + H+  (cytosol)
   Genes: k141_89_80

40. DCTP uridine 5'-phosphotransferase
   DCTP + Uridine => DCDP + UMP + H+  (cytosol)
   Genes: k141_89_80

41. UTP uridine 5'-phosphotransferase
   Uridine + UTP => UDP + UMP + H+  (cytosol)
   Genes: k141_89_80

42. Uridine kinase (ATP:Uridine)
   ATP + Uridine => ADP + UMP + H+  (cytosol)
   Genes: k141_89_80

43. Uridine kinase (GTP:Uridine)
   GTP + Uridine => GDP + UMP + H+  (cytosol)
   Genes: k141_89_80

44. Uridine kinase (ITP:Uridine)
   ITP + Uridine => IDP + UMP + H+  (cytosol)
   Genes: k141_89_80

45. ITP cytidine 5'-phosphotransferase
   Cytidine + ITP => CMP + IDP + H+  (cytosol)
   Genes: k141_180_45

46. Deoxyuridine kinase (ATP:Deoxyuridine)
   ATP + Deoxyuridine => ADP + DUMP + H+  (cytosol)
   Genes: k141_195_8

47. 5'-nucleotidase (dUMP)
   DUMP + H2O => Deoxyuridine + Phosphate  (cytosol)
   Genes: k141_113_10 or k141_195_8

Genes: k141_199_5, k141_11_3, k141_125_66, k141_188_61, k141_89_80, k141_107_28, k141_139_7, k141_135_65, k141_93_28, k141_93_124, k141_93_125, k141_142_43, k141_195_8, k141_32_24, k141_102_5, k141_194_76, k141_113_10, k141_183_40, k141_180_45